One subsystem of AGORA 1.03 Comamonas testosteroni CNB-2, a genome-scale metabolic model of Comamonas testosteroni CNB-2: 22 reactions and 20 genes.

- L-aspartate(1-) + H2O + O2 -> Hydrogen peroxide + Ammonium + Oxaloacetate in the cytosol. L-aspartate oxidase (EC 1.4.3.16, 1.4.3.2), encoded by g.2973.peg.3531.
- L-aspartate(1-) + NAD+ -> 2 H+ + Iminoaspartate + NADH in the cytosol. L-aspartate oxidase (EC 1.4.1.21), encoded by g.2973.peg.4996.
- Dihydroxyacetone phosphate + Iminoaspartate -> 2 H2O + phosphate + quinolinate(2-) in the cytosol. quinolinate synthase (EC 2.5.1.72), encoded by 688245.4.peg.3884.
- 2 H+ + 5-Phospho-alpha-D-ribose 1-diphosphate + quinolinate(2-) -> CO2 + Nicotinate D-ribonucleotide + Diphosphate in the cytosol. Nicotinate-Nucleotide Diphosphorylase (Carboxylating) (EC 2.4.2.19), encoded by 688245.4.peg.4236.
- ATP + H+ + Nicotinate D-ribonucleotide -> Deamino-NAD+ + Diphosphate in the cytosol. Nicotinate-Nucleotide Adenylyltransferase (EC 2.7.7.1, 2.7.7.18), encoded by unknown gene.
- ATP + Deamino-NAD+ + Ammonium -> AMP + H+ + NAD+ + Diphosphate in the cytosol. NAD synthase (nh3) (EC 6.3.1.5, 6.3.5.1), encoded by 688245.4.peg.1808 or 688245.4.peg.776.
- ATP + Deamino-NAD+ + L-glutamine + H2O -> AMP + L-glutamate(1-) + H+ + NAD+ + Diphosphate in the cytosol. NAD Synthase (Glutamine-Hydrolysing) (EC 6.3.5.1), encoded by g.2973.peg.4336 or g.2973.peg.299.
- 5,6-Dimethylbenzimidazole + Nicotinate D-ribonucleotide -> N1-(5-Phospho-alpha-D-ribosyl)-5,6-dimethylbenzimidazole + H+ + Nicotinate in the cytosol. Nicotinate-nucleotide dimethylbenzimidazole phosphoribosyltransferase (EC 2.4.2.21), encoded by g.2973.peg.1108.
- H+ + Nicotinate + 5-Phospho-alpha-D-ribose 1-diphosphate -> Nicotinate D-ribonucleotide + Diphosphate in the cytosol. NAPRTase (EC 2.4.2.11), encoded by g.2973.peg.4371 or g.2973.peg.125.
- H2O + Nicotinate D-ribonucleotide -> Nicotinate D-ribonucleoside + phosphate in the cytosol. Nicotinate D-Ribonucleotide Phosphohydrolase (EC 3.1.3.-, 3.1.3.5), encoded by g.2973.peg.4271 or g.2973.peg.2165.
- L-aspartate(1-) + Fumarate -> H+ + Iminoaspartate + Succinate in the cytosol. L-aspartate oxidase (EC 1.5.99), no gene assigned.
- L-aspartate(1-) + O2 -> Hydrogen peroxide + H+ + Iminoaspartate in the cytosol. L-aspartate oxidase (EC 1.4.3.16), encoded by g.2973.peg.3531.
- L-aspartate(1-) + FMN -> Reduced FMN + H+ + Iminoaspartate in the cytosol. L-aspartate oxidase, encoded by 688245.4.peg.3885.
- L-aspartate(1-) + NADP+ -> 2 H+ + Iminoaspartate + NADPH in the cytosol. L-aspartate:nad[c]P+ oxidoreductase (deaminating), encoded by g.2973.peg.4996.
- ATP + NAD+ -> ADP + H+ + NADP+ in the cytosol. NAD Kinase (EC 2.7.1.23), encoded by g.2973.peg.5017.
- dTTP + NAD+ -> dTDP + H+ + NADP+ in the cytosol. NAD kinase (dTTP) (EC 2.7.1.23), encoded by g.2973.peg.5017.
- H2O + NAD+ -> ADPribose + H+ + Nicotinamide in the cytosol. NAD Nucleosidase (EC 3.2.2.5, 3.2.2.6, 3.5.1.-), no gene assigned.
- H2O + Nicotinamide -> Nicotinate + Ammonium in the cytosol. nicotinamidase (EC 3.5.1.19), encoded by g.2973.peg.4023.
- ATP + H+ + NMN -> NAD+ + Diphosphate in the cytosol. nicotinamide-nucleotide adenylyltransferase (EC 2.7.7.1, 2.7.7.18), encoded by g.2973.peg.4913.
- ADP + H+ + NMN -> ATP + N-Ribosylnicotinamide in the cytosol. NMN phosphatase, encoded by g.2973.peg.5031.
- NAD+ + NADPH <-> NADH + NADP+ in the cytosol. NAD(P) transhydrogenase (B-specific), encoded by g.2973.peg.2092 or g.2973.peg.2188.
- 2 H+ [extracellular space] + NADH [cytosol] + NADP+ [cytosol] -> 2 H+ [cytosol] + NAD+ [cytosol] + NADPH [cytosol]. NAD(P) transhydrogenase (EC 1.6.1.1), encoded by g.2973.peg.2092 and g.2973.peg.2188.

Genes: g.2973.peg.3531, g.2973.peg.4996, 688245.4.peg.3885, g.2973.peg.5017, 688245.4.peg.1808, 688245.4.peg.776, g.2973.peg.4336, g.2973.peg.299, g.2973.peg.4371, g.2973.peg.125, g.2973.peg.4913, g.2973.peg.5031, g.2973.peg.4023, g.2973.peg.1108, 688245.4.peg.4236, g.2973.peg.4271, g.2973.peg.2165, 688245.4.peg.3884, g.2973.peg.2092, g.2973.peg.2188

Subsystem: NAD metabolism